R. opacus PD630 (LBLQMM/RhodococcusGSM): Butanoate metabolism
Organism: an organism or community that the file does not name
5 reactions and 6 genes.
The model file names no subsystems; reactions are grouped by the subsystem or pathway that their identifiers have in BiGG, VMH, KEGG or MetaCyc, so a group may be only a fragment of its pathway.

reaction | equation | compartment | EC | gene rule | PMID
4HBCOAH: 4-hydroxybutanoyl-CoA dehydratase | 4-Hydroxybutanoyl-CoA → H2O + Vinylacetyl-CoA | cytosol | - | WP_025433939.1 | -
BTDD_RR: R R  butanediol dehydrogenase | NAD+ + R R 2 3 Butanediol ⇌ H+ + NADH + R Acetoin | cytosol | 1.1.1.4 | WP_005252717.1 | -
ACTD: Acetoin dehydrogenase | NAD+ + R Acetoin → H+ + NADH + Diacetyl | cytosol | 1.1.1.303 | WP_005243585.1 | -
ACTDa: Acetoin dehydrogenase | NADP+ + R Acetoin → H+ + NADPH + Diacetyl | cytosol | - | WP_005243585.1 | -
HCO3E: HCO3 equilibration reaction | CO2 + H2O ⇌ H+ + Bicarbonate | cytosol | 4.2.1.1 | WP_005240214.1 or WP_005243937.1 or WP_005244926.1 (can also be spontaneous) | -

Genes: WP_025433939.1, WP_005243585.1, WP_005252717.1, WP_005240214.1, WP_005243937.1, WP_005244926.1